1491.662 (emmamglass/PATHGENN): Thiamine metabolism
Organism: Clostridium botulinum
11 reactions and 14 genes.
The model file names no subsystems; reactions are grouped by the subsystem or pathway that their identifiers have in BiGG, VMH, KEGG or MetaCyc, so a group may be only a fragment of its pathway.
Identifiers like cbo:CBO1881 are KEGG genes, often of other species, which seem to stand in for this genome's matching genes.

reaction | equation | compartment | EC | gene rule | PMID
1-Deoxy-D-Xylulose-5-Phosphate Synthase | Pyruvate + H+ + Glyceraldehyde3-phosphate => 1-deoxy-D-xylulose5-phosphate + CO2 | cytosol | 2.2.1.7 | cbo:CBO1881 | -
Hydroxymethylpyrimidine Kinase (Phosphorylating) | Toxopyrimidine + ATP <=> ADP + H+ + 4-Amino-5-phosphomethyl-2-methylpyrimidine | cytosol | 2.7.1.49 | cbb:CLD_3793 or cby:CLM_0533 | -
Hydroxymethylpyrimidine Phosphokinase | 4-Amino-5-phosphomethyl-2-methylpyrimidine + ATP <=> ADP + 4-Amino-2-methyl-5-diphosphomethylpyrimidine | cytosol | 2.7.4.7 | cbb:CLD_3793 or cby:CLM_0533 | -
Tmp-Ppase | 4-Methyl-5--2-phosphoethyl-thiazole + 4-Amino-2-methyl-5-diphosphomethylpyrimidine + H+ <=> Thiamine phosphate + PPi | cytosol | 2.5.1.3 | cby:CLM_0531 | -
Rxnqt-4191.D | H2O + Thiamine phosphate => Phosphate + H+ + Thiamin | cytosol | 3.1.3.-, 3.1.3.100, 3.1.3.2 | cby:CLM_2803 or psuu:Psuf_007680 | -
Thiaminase I | Thiamin + Pyridine <=> Heteropyrithiamine + 4-Methyl-5--2-hydroxyethyl-thiazole | cytosol | 2.5.1.2 | cbi:CLJ_B0819 | -
Hydroxyethylthiazole Kinase | ATP + 4-Methyl-5--2-hydroxyethyl-thiazole <=> ADP + H+ + 4-Methyl-5--2-phosphoethyl-thiazole | cytosol | 2.7.1.50 | cby:CLM_0532 or mby:MSBRM_1170 or cby:CLM_2460 | -
Thiamine Pyrophosphokinase | ATP + Thiamin <=> AMP + TPP + H+ | cytosol | 2.7.6.2 | cbj:H04402_02529 | -
Thiamin Diphosphate Phosphohydrolase | H2O + TPP <=> Phosphate + H+ + Thiamine phosphate | cytosol | 3.6.1.15 | cby:CLM_2803 or psuu:Psuf_007680 or cby:CLM_3290 | -
ATP:thiamin-phosphate phosphotransferase | ATP + Thiamine phosphate => ADP + TPP | cytosol | 2.7.4.16 | mev:Metev_2006 | -
ATP:thiamine phosphotransferase | ADP + Thiamine phosphate => ATP + Thiamin | cytosol | 2.7.1.89 | awd:AWOD_I_1132 | -

Genes: cbi:CLJ_B0819, cby:CLM_0531, cby:CLM_2803, psuu:Psuf_007680, cby:CLM_3290, cby:CLM_0532, mby:MSBRM_1170, cby:CLM_2460, mev:Metev_2006, awd:AWOD_I_1132, cbo:CBO1881, cbb:CLD_3793, cby:CLM_0533, cbj:H04402_02529